One subsystem of DP (cumbof/muODE), a genome-scale metabolic model of an organism or community that the file does not name: 11 reactions and 1 gene.

- Phosphate + Adenosine ⇌ Ribose 1-phosphate + Adenine in the cytosol. Adenosine:phosphate alpha-D-ribosyltransferase (EC 2.4.2.1), encoded by DS996359_1_437. KEGG R01561; MetaNetX MNXR103343.
- Phosphate + Deoxyadenosine ⇌ Adenine + deoxyribose-1-phosphate in the cytosol. Deoxyadenosine:orthophosphate ribosyltransferase (EC 2.4.2.1), encoded by DS996359_1_437. KEGG R02557; MetaNetX MNXR103344.
- Phosphate + Deoxyguanosine ⇌ Guanine + deoxyribose-1-phosphate in the cytosol. Deoxyguanosine:orthophosphate ribosyltransferase (EC 2.4.2.1), encoded by DS996359_1_437. KEGG R01969; MetaNetX MNXR103346.
- Phosphate + Guanosine ⇌ Ribose 1-phosphate + Guanine in the cytosol. guanosine:phosphate alpha-D-ribosyltransferase (EC 2.4.2.1), encoded by DS996359_1_437. KEGG R02147; MetaNetX MNXR103345.
- Phosphate + Inosine ⇌ Ribose 1-phosphate + HYXN in the cytosol. inosine:phosphate alpha-D-ribosyltransferase (EC 2.4.2.1), encoded by DS996359_1_437. KEGG R01863; MetaNetX MNXR103347.
- Phosphate + Deoxyinosine ⇌ HYXN + deoxyribose-1-phosphate in the cytosol. Deoxyinosine:orthophosphate ribosyltransferase (EC 2.4.2.1), encoded by DS996359_1_437. KEGG R02748; MetaNetX MNXR103348.
- Phosphate + Deoxyuridine ⇌ Uracil + deoxyribose-1-phosphate in the cytosol. deoxyuridine:orthophosphate 2-deoxy-D-ribosyltransferase (EC 2.4.2.1), encoded by DS996359_1_437. KEGG R02484; MetaNetX MNXR97818.
- Phosphate + Nebularine ⇌ Ribose 1-phosphate + Purine in the cytosol. purine-nucleoside:phosphate ribosyltransferase (EC 2.4.2.1), encoded by DS996359_1_437. KEGG R08368; MetaNetX MNXR103350.
- Phosphate + N-Ribosylnicotinamide → H+ + Ribose 1-phosphate + Nicotinamide in the cytosol. N-Ribosylnicotinamide:orthophosphate ribosyltransferase (EC 2.4.2.1), encoded by DS996359_1_437. KEGG R02294; MetaNetX MNXR103048.
- Phosphate + Nicotinate D-ribonucleoside → H+ + Ribose 1-phosphate + Niacin in the cytosol. Nicotinate D-ribonucleoside:orthophosphate ribosyltransferase (EC 2.4.2.1), encoded by DS996359_1_437. KEGG R02295; MetaNetX MNXR102011.
- Phosphate + Xanthosine → Ribose 1-phosphate + XAN in the cytosol. Xanthosine:orthophosphate ribosyltransferase (EC 2.4.2.1), encoded by DS996359_1_437. KEGG R02297; MetaNetX MNXR103349.

Subsystem: adenine and adenosine salvage III